# Cardiolipin Biosynthesis CL(10:0/18:1(11Z)/20:0/20:1(11Z)) (SMP0004921, PW005719)

Organism: Saccharomyces cerevisiae
Category: Metabolite Pathway / Metabolic

## Description
The biosynthesis of cardiolipin (CL) begins in the endoplasmic reticulum. Glycerone phosphate interacts with an NADPH resulting in the release of NADP and glycerol 3-phosphate. Glycerol 3-phosphate reacts with glycerol-3-phosphate O-acyltransferase resulting in the release of 1-acyl-sn-glycerol 3-phosphate (lysophosphatidic acid or LysoPA). The resulting compound reacts with an acyl-CoA via lysophosphatidate acyltransferase, resulting in the release of a phosphatidic acid (PA or 1,2-diacyl-sn-glycerol 3-phosphate). Phosphatidic acid is transported to the mitochondrial outer membrane. Once in, it gets transported into the mitochondrial inner membrane. The phosphatidic acid reacts with cytidine triphosphate through a phosphatidate cytidyltransferase resulting in the release of a CDP-diacylglycerol (CDP-DG). The resulting compound reacts with a glycerol 3-phosphate through a CDP-diacylglycerol-glycerol-3-phosphate 3-phosphatidyltransferase resulting in the release of cytidine monophosphate and phosphatidylglycerophosphate (PGP). PGP reacts with phosphatidylglycerophosphatase GEP4 resulting in the release of phosphatidylglycerol (PG). PG reacts with a CDP-DG through a cardiolipin synthase resulting in the release of CL and cytidine monophosphate. Cardiolipin remodelling begins with the removal of an acyl chain to form 1-monolysocardiolipin (1-MLCL) via the lipase Cld1p. This is followed by the enzyme Taz1p transferring an acyl chain from a phospholipid (e.g. phosphatidylcholine) to reform cardiolipin.

## Proteins
Glycerol-3-phosphate O-acyltransferase 2 (GPT2, P36148); Glycerol-3-phosphate O-acyltransferase 1 (SCT1, P32784); acyl-CoA:lyso-phospholipid acyltransferase (ALE1, Q08548); Probable 1-acyl-sn-glycerol-3-phosphate acyltransferase (SLC1, P33333); Lipase 4 (TGL4, P36165); Lysophosphatidic acid:oleoyl-CoA acyltransferase 1 (LOA1, Q06508); Lipase 5 (TGL5, Q12043); CDP-diacylglycerol--glycerol-3-phosphate 3-phosphatidyltransferase (PGS1, P25578); Phosphatidate cytidylyltransferase, mitochondrial (TAM41, P53230); Phosphatidylglycerophosphatase GEP4, mitochondrial (GEP4, P38812); Protein UPS1, mitochondrial (UPS1, Q05776); Mitochondrial distribution and morphology protein 34 (MDM34, P53083); Phosphatidate cytidylyltransferase (CDS1, P38221); Mitochondrial distribution and morphology protein 35 (MDM35, O60200); Maintenance of mitochondrial morphology protein 1 (MMM1, P41800); Mitochondrial distribution and morphology protein 10 (MDM10, P18409); Mitochondrial distribution and morphology protein 12 (MDM12, Q92328); Cardiolipin synthase (CMP-forming) (CRD1, Q07560); lipase Cldp1 (CENPK1137D_3078, N1P9W4); transacylase Taz1p (CENPK1137D_1833, N1NWI7)

## Metabolites
(2E)-Hexadecenoyl-CoA; 1-MLCL(0:0/16:0/16:0/16:0); 1-palmitoylglycerol 3-phosphate; 2-MLCL(16:0/16:0/16:0/0:0); CDP-DG(10:0/18:1(11Z)); CDP-DG(20:0/20:1(11Z)); CL(10:0/18:1(11Z)/20:0/20:1(11Z)); Coenzyme A; Cytidine monophosphate; Cytidine triphosphate; Glycerol 3-phosphate; Glycerone phosphate; Hydrogen Ion; NADP; NADPH; PA(10:0/18:1(11Z)); PG(16:0/16:0); PGP(16:0/16:0); Palmityl-CoA; Phosphate; Pyrophosphate; Water

## Steps
1. Hydrogen Ion + Glycerone phosphate + NADPH => NADP + Glycerol 3-phosphate
2. (2E)-Hexadecenoyl-CoA + Glycerol 3-phosphate => Coenzyme A + 1-palmitoylglycerol 3-phosphate; catalyst: Glycerol-3-phosphate O-acyltransferase (GPT2, SCT1)
3. Palmityl-CoA + 1-palmitoylglycerol 3-phosphate => Coenzyme A + PA(10:0/18:1(11Z)); catalyst: oleoyl-CoA: lysophosphatidate acyltransferase (LOA1, ALE1, TGL4, SLC1, TGL5)
4. Transport: PA(10:0/18:1(11Z)) [Mitochondrial Outer Membrane] => PA(10:0/18:1(11Z)) [Inner Membrane]; transporter: Ups1/Mdm35p heterodimer (UPS1, MDM35)
5. Transport: PA(10:0/18:1(11Z)) [Endoplasmic Reticulum] => PA(10:0/18:1(11Z)) [Mitochondrial Outer Membrane]; transporter: ERMES COMPLEX (MMM1, MDM12, MDM10, MDM34)
6. Cytidine triphosphate + Hydrogen Ion + PA(10:0/18:1(11Z)) => Pyrophosphate + CDP-DG(10:0/18:1(11Z)); catalyst: Phosphatidate cytidylyltransferase (CDS1, TAM41); EC 2.7.7.41
7. CDP-DG(10:0/18:1(11Z)) + Glycerol 3-phosphate => Cytidine monophosphate + PGP(16:0/16:0) + Hydrogen Ion; catalyst: CDP-diacylglycerol--glycerol-3-phosphate 3-phosphatidyltransferase (PGS1); EC 2.7.8.5
8. Water + PGP(16:0/16:0) => PG(16:0/16:0) + Phosphate; catalyst: Phosphatidylglycerophosphatase GEP4, mitochondrial (GEP4); EC 3.1.3.27
9. CDP-DG(20:0/20:1(11Z)) + PG(16:0/16:0) => Cytidine monophosphate + Hydrogen Ion + CL(10:0/18:1(11Z)/20:0/20:1(11Z)); catalyst: Cardiolipin synthase (CMP-forming) (CRD1); EC 2.7.8.41
10. CL(10:0/18:1(11Z)/20:0/20:1(11Z)) => CL(10:0/18:1(11Z)/20:0/20:1(11Z)) (the change is not specified)
11. CL(10:0/18:1(11Z)/20:0/20:1(11Z)) => 1-MLCL(0:0/16:0/16:0/16:0); catalyst: lipase Cldp1 (CENPK1137D_3078)
12. 1-MLCL(0:0/16:0/16:0/16:0) => 2-MLCL(16:0/16:0/16:0/0:0)
13. 2-MLCL(16:0/16:0/16:0/0:0) => 2-MLCL(16:0/16:0/16:0/0:0) (the change is not specified)
14. 2-MLCL(16:0/16:0/16:0/0:0) => CL(10:0/18:1(11Z)/20:0/20:1(11Z)); catalyst: transacylase Taz1p (CENPK1137D_1833)

## References
PMID 8196651, PMID 7961476, PMID 15210723, PMID 7476212, PMID 8789261, PMID 9169874, PMID 11544256, PMID 8196765, PMID 24374639, PMID 7608137, PMID 1332308, PMID 8972579, PMID 8203164